adenine and adenosine salvage V in an organism or community that the file does not name
Subsystem of bin_027 (David-Lee86/min-com-choc), a genome-scale metabolic model of an organism or community that the file does not name. It holds 3 reactions and 4 genes.

1. adenosine deaminase (ADENODEAMIN-RXN)
   adenosine + H2O + H+ -> inosine + ammonium  (cytosol)
   Genes: (bin_027_contig26_85663_86304_-) or (bin_027_contig43_71971_72378_-) or (bin_027_contig43_72239_72478_-)

2. ATP:inosine 5'-phosphotransferase (INOSINEKIN-RXN)
   inosine + ATP -> H+ + IMP + ADP  (cytosol)
   Genes: bin_027_contig26_37572_38873_+

3. Adenosine:orthophosphate ribosyltransferase (ADENPHOSPHOR-RXN)
   adenosine + phosphate <-> adenine + α-D-ribose-1-phosphate  (cytosol)

Genes: bin_027_contig26_37572_38873_+, bin_027_contig26_85663_86304_-, bin_027_contig43_71971_72378_-, bin_027_contig43_72239_72478_-